Staphylococcus_haemolyticus (RamanLab/Metabolic-Modelling-of-the-ISS-Microbiome): Amino sugar and nucleotide sugar metabolism
Organism: Staphylococcus haemolyticus
14 reactions and 15 genes.
The model file names no subsystems; reactions are grouped by the subsystem or pathway that their identifiers have in BiGG, VMH, KEGG or MetaCyc, so a group may be only a fragment of its pathway.

1. N-Acetylneuraminate pyruvate-lyase (N-acetyl-D-mannosamine-forming) (rxn01322_c0), EC 4.2.1.66, 5.1.3.8, 2.7.1.59, 4.1.3.3
   Neu5Ac <-> Pyruvate + N-Acetyl-D-mannosamine  (cytosol)
   Genes: AV904_RS11165

2. ATP:N-acyl-D-mannosamine 6-phosphotransferase (rxn01951_c0), EC 2.7.1.60
   ATP + N-Acetyl-D-mannosamine <-> ADP + H+ + N-Acetylmannosamine 6-phosphate  (cytosol)
   Genes: AV904_RS11170

3. N-Acetyl-D-glucosamine 6-phosphate 2-epimerase (rxn01506_c0), EC 5.1.3.9
   N-Acetyl-D-glucosamine 6-phosphate <-> N-Acetylmannosamine 6-phosphate  (cytosol)
   Genes: AV904_RS11180

4. N-Acetyl-D-glucosamine-6-phosphate amidohydrolase (rxn01484_c0), EC 3.5.1.25
   H2O + N-Acetyl-D-glucosamine 6-phosphate <-> Acetate + D-Glucosamine phosphate  (cytosol)
   Genes: AV904_RS11195

5. D-glucosamine-6-phosphate aminohydrolase (ketol isomerizing) (rxn00552_c0), EC 3.5.99.6
   H2O + D-Glucosamine phosphate -> NH3 + D-fructose-6-phosphate  (cytosol)
   Genes: AV904_RS11185

6. D-Glucosamine 1-phosphate 1,6-phosphomutase (rxn01485_c0), EC 5.4.2.10
   D-Glucosamine1-phosphate <-> D-Glucosamine phosphate  (cytosol)
   Genes: AV904_RS08345 and AV904_RS11070

7. UDP-N-acetylmuramate:NADP+ oxidoreductase (rxn02285_c0), EC 1.1.1.158, 1.3.1.98
   NADP + UDP-MurNAc <-> NADPH + H+ + UDP-N-acetylglucosamine enolpyruvate  (cytosol)
   Genes: AV904_RS02240

8. Phosphoenolpyruvate:UDP-N-acetyl-D-glucosamine 1-carboxyvinyl-transferase (rxn00461_c0), EC 2.5.1.7
   UDP-N-acetylglucosamine + Phosphoenolpyruvate <-> Phosphate + UDP-N-acetylglucosamine enolpyruvate  (cytosol)
   Genes: AV904_RS08075 and AV904_RS08195

9. Acetyl-CoA:D-glucosamine-1-phosphate N-acetyltransferase (rxn03638_c0), EC 2.3.1.157
   Acetyl-CoA + D-Glucosamine1-phosphate -> CoA + H+ + N-Acetyl-D-glucosamine1-phosphate  (cytosol)
   Genes: AV904_RS00885

10. UTP:N-acetyl-alpha-D-glucosamine-1-phosphate uridylyltransferase (rxn00293_c0), EC 2.7.7.23
   UTP + N-Acetyl-D-glucosamine1-phosphate <-> PPi + UDP-N-acetylglucosamine  (cytosol)
   Genes: AV904_RS00885 or AV904_RS08435

11. UDP-N-acetyl-D-glucosamine 2-epimerase (rxn00292_c0), EC 3.2.1.183, 5.1.3.14
   H2O + UDP-N-acetylglucosamine -> UDP + N-Acetyl-D-mannosamine  (cytosol)
   Genes: AV904_RS08130 and AV904_RS10645

12. UDP-N-acetyl-D-glucosamine 2-epimerase (rxn00297_c0), EC 5.1.3.14
   UDP-N-acetylglucosamine <-> UDP-N-acetyl-D-mannosamine  (cytosol)
   Genes: AV904_RS08130 and AV904_RS10645

13. UDP-N-acetyl-D-mannosamine:NAD+ 1-oxidoreductase (rxn02377_c0), EC 1.1.1.336, 1.1.1.-
   H2O + 2 NAD + UDP-N-acetyl-D-mannosamine <-> 2 NADH + 3 H+ + UDP-N-acetyl-D-mannosaminouronate  (cytosol)
   Genes: AV904_RS10650

14. UDP-N-acetyl-D-glucosamine 4-epimerase (rxn00295_c0), EC 5.1.3.2, 5.1.3.7
   UDP-N-acetylglucosamine -> UDP-N-acetyl-D-galactosamine  (cytosol)

Genes: AV904_RS11165, AV904_RS08130, AV904_RS10645, AV904_RS11195, AV904_RS10650, AV904_RS11170, AV904_RS11185, AV904_RS11180, AV904_RS02240, AV904_RS08075, AV904_RS08195, AV904_RS00885, AV904_RS08345, AV904_RS11070, AV904_RS08435